Path2Models BMID000000141191: Styrene degradation
Organism: Acidaminococcus fermentans (strain ATCC 25085 / DSM 20731 / VR4)
2 reactions and 3 genes.
The model assigns no subsystems; reactions are grouped by the KEGG pathway of their KEGG reaction, so a group may be only a fragment of its pathway. Arrows are two-way because the pipeline did not curate directions.

reaction | equation | compartment | EC | gene rule | PMID
phenylacetonitrile aminohydrolase | 2 H2O + phenylacetonitrile ⇌ NH4(+) + phenylacetate | intracellular | 3.5.5.1 | ACFER_RS04965 [Acfer_0950] | -
R05509 | acetate + acryloyl-CoA(4-) ⇌ acrylate + acetyl-CoA(4-) | intracellular | 2.8.3.12 | gctB [Acfer_1818] or gctA [Acfer_1819] | -

Genes: ACFER_RS04965, gctB, gctA